One subsystem of SRR9222456.asm1 (Gibbons-Lab/2021_microbiome_course_data), a genome-scale metabolic model of an organism or community that the file does not name: 8 reactions and 5 genes.
The model file names no subsystems; reactions are grouped by the subsystem or pathway that their identifiers have in BiGG, VMH, KEGG or MetaCyc, so a group may be only a fragment of its pathway.

1. Adenosylcobinamide-phosphate synthase, EC 6.3.1.10
   Adenosyl-cobyric acid + 1-Aminopropan-2-ol + ATP → Adenosyl cobinamide + ADP + H+ + Phosphate  (cytosol)
   Genes: k79_100_16 or (k79_100_15 and k79_100_16)

2. Adenosylcobinamide-phosphate synthase, EC 6.3.1.10
   Adenosyl-cobyric acid + D-1-Aminopropan-2-ol O-phosphate + ATP → Adenosyl cobinamide phosphate + ADP + H+ + Phosphate  (cytosol)
   Genes: k79_100_16 or (k79_100_15 and k79_100_16)

3. Hydroxymethylpyrimidine kinase (CTP)
   4-Amino-5-hydroxymethyl-2-methylpyrimidine + CTP → 4-Amino-2-methyl-5-phosphomethylpyrimidine + CDP + H+  (cytosol)
   Genes: k79_138_51

4. Hydroxymethylpyrimidine kinase (UTP)
   4-Amino-5-hydroxymethyl-2-methylpyrimidine + UTP → 4-Amino-2-methyl-5-phosphomethylpyrimidine + H+ + UDP  (cytosol)
   Genes: k79_138_51

5. Hydroxymethylpyrimidine kinase (GTP)
   4-Amino-5-hydroxymethyl-2-methylpyrimidine + GTP → 4-Amino-2-methyl-5-phosphomethylpyrimidine + GDP + H+  (cytosol)
   Genes: k79_138_51

6. 5,10-methylenetetrahydrofolate reductase (FADH2), EC 1.7.99.5
   FADH2 + H+ + 5,10-Methylenetetrahydrofolate → 5-Methyltetrahydrofolate + FAD  (cytosol)

7. Phosphopantothenate-cysteine ligase, EC 6.3.2.5
   D-4'-Phosphopantothenate + CTP + L-Cysteine → N-((R)-4-Phosphopantothenoyl)-L-cysteine + CDP + H+ + Phosphate  (cytosol)
   Genes: k79_42_10

8. Protoporphyrinogen oxidase (anaerobic, FAD)
   3 FAD + Protoporphyrinogen IX → 3 FADH2 + Protoporphyrin  (cytosol)
   Genes: k79_100_141

Genes: k79_100_16, k79_100_15, k79_138_51, k79_42_10, k79_100_141

Subsystem: Vitamins and Cofactor Biosynthesis